A KEGG organism pathway
Organism: Rhizobium sp. S41 (Prokaryotes > Bacteria > Alphaproteobacteria > Rhizobium)
The steps and any description are KEGG's general ones. This genome's genes are matched to them by orthology.

## Reactions
  Cephalosporin C => Deacetylcephalosporin C. Cephalosporin C + H2O <=> Deacetylcephalosporin C + Acetate (R03062, EC 3.1.1.41). Catalysed by cephalosporin-C deacetylase: BA939_10680.
  Penicillin => Penicilloic acid. Penicillin + H2O <=> Penicilloic acid (R06363, EC 3.5.2.6). Catalysed by beta-lactamase class A: BA939_18850.

The pathway described above: Penicillin and cephalosporin biosynthesis - Rhizobium sp. S41
KEGG pathway rhv00311
Class: Metabolism > Biosynthesis of other secondary metabolites

Penicillins (Penams) and cephalosporins (cephems) are beta-lactam antibiotics containing 6-aminopenicillanate (6-APA) and 7-aminocephalosporanate (7-ACA) nuclei, respectively. 6-APA and 7-ACA are key intermediates for a variety of semisynthetic penicillin and cephalosporin derivatives. Penicillins are produced only by fungi, while cephalosporins (including cephamycins) are produced by fungi and bacteria. Both antibiotics are synthesized from L-2-aminoadipate, L-cysteine and L-valine through a common pathway. It starts with the condensation of these three amino acids by the non-ribosomal peptide synthetase to form the tripeptide delta-(L-2-aminoadipyl)-L-cysteinyl-D-valine (ACV). The linear ACV tripeptide is then converted to bicyclic isopenicillin N by isopenicillin N synthase, in which the beta-lactam ring is formed. Isopenicillin N is the branch point of penicillin and cephalosporin pathways.
